Exchange and demand reactions in an organism or community that the file does not name
Subsystem of 322159.8.PATRIC.KEGGprot.bhi (csbl/cdifficile_diet_interactions), a genome-scale metabolic model of an organism or community that the file does not name. It holds 48 reactions.

Boundary reactions, extracellular, both ways: Cytosine; L-Leucine; Pyridoxol; Riboflavin; Nicotinamide; Phosphate; Sucrose; Mn2+; BIOT; L-Tyrosine; L-Histidine; L-Cysteine; Fe2+; HYXN; L-Methionine; L-Tryptophan; Na+; Nitrite; L-Valine; Mg; Co2+; L-Phenylalanine; H2CO3; PAN; L-Isoleucine; Cl-; L-Arginine; L-Lysine; Nitrate; Ca2+; L-Proline; Folate; Sulfate; K+; H+; D-mannose-6-phosphate; H2O; L-Alanine; L-Asparagine; L-Aspartate; L-Glutamine; L-Glutamate; Glycine; L-Serine; L-Threonine; D-Glucose; N2.
Boundary reactions, cytosol, leaves the system: Biomass.